Synthesis and degradation of ketone bodies in Acinetobacter nosocomialis M2
Subsystem of 1343071.3 (emmamglass/ProbioticsAndWomensHealth), a genome-scale metabolic model of Acinetobacter nosocomialis M2. It holds 3 reactions and 6 genes.
The model file names no subsystems; reactions are grouped by the subsystem or pathway that their identifiers have in BiGG, VMH, KEGG or MetaCyc, so a group may be only a fragment of its pathway.
Gene identifiers with a prefix, such as ano:RR32_09285, appear to be sequence matches in KEGG and can belong to other species.

- (R)-3-Hydroxybutanoate + NAD <-> NADH + H+ + Acetoacetate in the cytosol. 3-Hydroxybutanoate:Nad+ Oxidoreductase, Glyoxysome (EC 1.1.1.30), encoded by ano:RR32_09285 or aur:HMPREF9243_0367.
- Acetoacetate + Succinyl-CoA <-> Succinate + Acetoacetyl-CoA in the cytosol. Succinyl-Coa:Acetoacetate Coa-Transferase (EC 2.8.3.5), encoded by bfv:C628_06315 or ano:RR32_09340 or aby:ABAYE1914.
- HMG-CoA -> Acetyl-CoA + Acetoacetate in the cytosol. Hydroxymethylglutaryl Coenzyme A Lyase (EC 4.1.3.4), encoded by acd:AOLE_11865.

Genes: bfv:C628_06315, ano:RR32_09340, aby:ABAYE1914, ano:RR32_09285, aur:HMPREF9243_0367, acd:AOLE_11865